One subsystem of Generated from BioCyc Pathway/Genome Database (eriwitt/SBMLComp), a genome-scale metabolic model of an organism or community that the file does not name: 4 reactions and 5 genes.
The model file names no subsystems; reactions are grouped by the subsystem or pathway that their identifiers have in BiGG, VMH, KEGG or MetaCyc, so a group may be only a fragment of its pathway.

reaction | equation | compartment | EC | gene rule | PMID
dTTP:alpha-D-glucose-1-phosphate thymidylyltransferase | H+ + alpha-D-glucopyranose 1-phosphate + dTTP → dTDP-alpha-D-glucose + diphosphate | CCO-CYTOSOL | 2.7.7.24 | (SFUM_RS11715) or (SFUM_RS20430) | -
dTDPglucose 4,6-hydro-lyase | dTDP-alpha-D-glucose → H2O + dTDP-4-dehydro-6-deoxy-alpha-D-glucopyranose | CCO-CYTOSOL | 4.2.1.46 | SFUM_RS11720 | -
dTDP-4-dehydro-6-deoxy-D-glucose 3,5-epimerase | dTDP-4-dehydro-6-deoxy-alpha-D-glucopyranose → dTDP-4-dehydro-beta-L-rhamnose | CCO-CYTOSOL | 5.1.3.13 | SFUM_RS11725 | -
dTDP-6-deoxy-L-mannose:NADP+ 4-oxidoreductase | dTDP-4-dehydro-beta-L-rhamnose + NADPH + H+ → dTDP-beta-L-rhamnose + NADP+ | CCO-CYTOSOL | 1.1.1.133 | SFUM_RS11710 | -

Genes: SFUM_RS11720, SFUM_RS11725, SFUM_RS11710, SFUM_RS11715, SFUM_RS20430

Subsystem: DTDPRHAMSYN-PWY, OANTIGEN-PWY